One subsystem of Path2Models BMID000000141910, a genome-scale metabolic model of Streptococcus mutans serotype c (strain NN2025): 1 reaction and 3 genes.
The model assigns no subsystems; reactions are grouped by the KEGG pathway of their KEGG reaction, so a group may be only a fragment of its pathway. Arrows are two-way because the pipeline did not curate directions.

reaction | equation | compartment | EC | gene rule | PMID
(1S,2R)-1-C-(indol-3-yl)glycerol 3-phosphate D-glyceraldehyde-3-phosphate-lyase | indole + D-glyceraldehyde 3-phosphate <-> (1S,2R)-1-C-(indol-3-yl)glycerol 3-phosphate(2-) | intracellular | 4.1.2.8, 4.2.1.20 | SmuNN2025_1433 or MetaCyc_GH9C_1490_MONOMER or MetaCyc_GH9C_1491_MONOMER | -

Genes: SmuNN2025_1433, MetaCyc_GH9C_1490_MONOMER, MetaCyc_GH9C_1491_MONOMER

Subsystem: Benzoxazinoid biosynthesis